Generic genome-scale metabolic model of Homo sapiens (QuantitativeBiology/ai-hackathon-humangem): Ubiquinone and other terpenoid-quinone biosynthesis
Organism: Homo sapiens
4 reactions and 1 gene.

reaction | equation | compartment | EC | gene rule | PMID
MAR20106 | 4-hydroxybenzoate + all-trans-decaprenyl-diphosphate => 3-decaprenyl-4-hydroxybenzoate + PPi | cytosol | 2.5.1.39 | UBIAD1 | -
MAR20107 | 4-hydroxybenzoate + all-trans-decaprenyl-diphosphate => 3-decaprenyl-4-hydroxybenzoate + PPi | endoplasmic reticulum | 2.5.1.39 | UBIAD1 | -
MAR20108 | 4-hydroxybenzoate + all-trans-decaprenyl-diphosphate => 3-decaprenyl-4-hydroxybenzoate + PPi | Golgi apparatus | 2.5.1.39 | UBIAD1 | -
MAR20109 | 4-hydroxybenzoate + all-trans-decaprenyl-diphosphate => 3-decaprenyl-4-hydroxybenzoate + PPi | nucleus | 2.5.1.39 | UBIAD1 | -